One subsystem of SRR9220047.asm1 (Gibbons-Lab/2021_microbiome_course_data), a genome-scale metabolic model of an organism or community that the file does not name: 8 reactions and 9 genes.
The model file names no subsystems; reactions are grouped by the subsystem or pathway that their identifiers have in BiGG, VMH, KEGG or MetaCyc, so a group may be only a fragment of its pathway.

1. 2-Oxogluterate dehydrogenase, EC 1.2.1.52, 1.2.4.2, 1.8.1.4, 2.3.1.61
   2-Oxoglutarate + CoA + NAD+ → CO2 + NADH + Succinyl-CoA  (cytosol)
   Genes: k141_180_53 or k141_180_54 or (k141_180_53 and k141_180_54) or (k141_180_53 and k141_89_16)

2. Citrate lyase, EC 4.1.3.6
   Citrate → Acetate + Oxaloacetate  (cytosol)
   Genes: (k141_153_28 and k141_153_29) or (k141_153_28 and k141_153_29 and k141_153_30)

3. Malate dehydrogenase, EC 1.1.1.299, 1.1.1.37
   L-Malate + NAD+ ⇌ H+ + NADH + Oxaloacetate  (cytosol)
   Genes: k141_191_24

4. FRD, EC 1.3.5.1
   FADH2 + Fumarate → FAD + Succinate  (cytosol)
   Genes: k141_175_16

5. Fumarate reductase
   Fumarate + Menaquinol 8 → Menaquinone 8 + Succinate  (cytosol)
   Genes: k141_175_16

6. Fumarate reductase, EC 1.3.99.1
   2-Demethylmenaquinol 8 + Fumarate → 2-Demethylmenaquinone 8 + Succinate  (cytosol)
   Genes: k141_175_16

7. 2 oxoglutarate decarboxylase, EC 4.1.1.71
   2-Oxoglutarate + H+ → CO2 + Succinic semialdehyde  (cytosol)
   Genes: k141_12_3

8. Succinate dehydrogenase, EC 1.3.5.1
   FADH2 + Fumarate → FAD + Succinate  (cytosol)
   Genes: k141_175_16

Subsystem: Citric Acid Cycle